471876.6 (emmamglass/PATHGENN): Glutathione metabolism
Organism: Streptococcus pyogenes NZ131
4 reactions and 4 genes.
The model file names no subsystems; reactions are grouped by the subsystem or pathway that their identifiers have in BiGG, VMH, KEGG or MetaCyc, so a group may be only a fragment of its pathway.
Gene identifiers with a prefix, such as soz:Spy49_0637, appear to be sequence matches in KEGG and can belong to other species.

reaction | equation | compartment | EC | gene rule | PMID
rxn31689_c: Cytosol Aminopeptidase | R-S-Cysteinylglycine + H2O <-> Glycine + R-S-Alanine | cytosol | 3.4.11.1, 3.4.11.2, 3.4.11.23 | soz:Spy49_0981c | -
rxn32991_c: L-cysteinylglycine dipeptidase | Cys-Gly + H2O <-> L-Cysteine + Glycine | cytosol | 3.4.11.1, 3.4.11.2, 3.4.11.23 | soz:Spy49_0981c | -
rxn32133_c: Glutathione Reductase (Nadph) | Oxidized glutathione + NADPH + H+ <-> 2 GSH + NADP | cytosol | 1.6.4.2, 1.8.1.7 | soz:Spy49_0637 | -
rxn33349_c: GLUTATHIONE PEROXIDASE 6 | H2O2 + 2 GSH -> 2 H2O + Oxidized glutathione | cytosol | 1.11.1.9 | hdn:Hden_1961 or soz:Spy49_0511c | -